Path2Models BMID000000141570: Aflatoxin biosynthesis
Organism: Methylobacterium nodulans (strain ORS2060 / LMG 21967)
1 reaction and 6 genes.
The model assigns no subsystems; reactions are grouped by the KEGG pathway of their KEGG reaction, so a group may be only a fragment of its pathway. Arrows are two-way because the pipeline did not curate directions.

1. Acetyl-CoA:carbon-dioxide ligase (ADP-forming) (MNXR358_i), EC 6.4.1.2
   H(+) + malonyl-CoA(5-) + ADP + phosphate <-> acetyl-CoA(4-) + ATP + bicarbonate  (intracellular)
   Genes: Mnod_0897 or Mnod_0898 or Mnod_1622 or Mnod_4594 or Mnod_6042 or Mnod_6043